One subsystem of AGORA2 Aeromonas hydrophila 187, a genome-scale metabolic model of Aeromonas hydrophila 187, version 2.01: 3 reactions and 5 genes.

reaction | equation | compartment | EC | gene rule | PMID
3-Sulfoalanine Carboxy-Lyase | L-cysteate(1-) + proton -> Carbon dioxide + Taurine | cytosol | 4.1.1.15, 4.1.1.29 | WP_017781770.1 | -
L-arginine:taurine amidinotransferase | L-arginine + Taurine <-> Ornithine + Taurocyamine | cytosol | - | WP_010633233.1 or F880_RS0110060 or F880_RS0104380 | -
Hypotaurine:NAD+ Oxidoreductase | Water + Hypotaurine + Nicotinamide adenine dinucleotide <-> proton + Nicotinamide adenine dinucleotide - reduced + Taurine | cytosol | - | WP_017783523.1 | -

Subsystem: Taurine and hypotaurine metabolism